One subsystem of Tepidimicrobiaceae_MAG_10__testmultiplegenomes_RAST_fbamodel_SEED_model (TheMEMOLab/SalmonMicrobialGenomeAtlas_SMGA), a genome-scale metabolic model of an organism or community that the file does not name: 16 reactions and 5 genes.
The model file names no subsystems; reactions are grouped by the subsystem or pathway that their identifiers have in BiGG, VMH, KEGG or MetaCyc, so a group may be only a fragment of its pathway.

1. ATP:cob(I)yrinic acid-a,c-diamide Cobeta-adenosyltransferase, EC 2.5.1.17
   ATP + H+ + Cob(I)yrinate diamide -> Triphosphate + Adenosyl cobyrinate diamide  (cytosol_0)
   Genes: Tepidimicrobiaceae_MAG_10__testmultiplegenomes.RAST.CDS.1548 or Tepidimicrobiaceae_MAG_10__testmultiplegenomes.RAST.CDS.304

2. adenosylcobyric acid synthase (glutamine-hydrolysing), EC 6.3.5.10
   4 H2O + 4 ATP + 4 L-Glutamine + Adenosyl cobyrinate diamide -> 4 ADP + 4 Phosphate + 4 L-Glutamate + 4 H+ + Adenosylcobyric acid  (cytosol_0)
   Genes: Tepidimicrobiaceae_MAG_10__testmultiplegenomes.RAST.CDS.196

3. ATP:cobinamide Cobeta-adenosyltransferase, EC 2.5.1.17
   ATP + H+ + Cobinamide -> Triphosphate + Adenosyl cobinamide  (cytosol_0)
   Genes: Tepidimicrobiaceae_MAG_10__testmultiplegenomes.RAST.CDS.1548 or Tepidimicrobiaceae_MAG_10__testmultiplegenomes.RAST.CDS.304

4. Adenosyl cobinamide kinase, EC 2.7.1.156
   ATP + Adenosyl cobinamide -> ADP + H+ + Adenosyl cobinamide phosphate  (cytosol_0)
   Genes: Tepidimicrobiaceae_MAG_10__testmultiplegenomes.RAST.CDS.1583

5. Adenosyl cobinamide phosphate guanyltransferase, EC 2.7.7.62
   GTP + Adenosyl cobinamide phosphate -> PPi + H+ + Adenosylcobinamide-GDP  (cytosol_0)
   Genes: Tepidimicrobiaceae_MAG_10__testmultiplegenomes.RAST.CDS.1583

6. Adenosylcobalamin 5'-phosphate synthase, EC 2.7.8.26
   alpha-Ribazole + Adenosylcobinamide-GDP <-> H+ + GMP + Calomide  (cytosol_0)
   Genes: Tepidimicrobiaceae_MAG_10__testmultiplegenomes.RAST.CDS.1584

7. rxn04413, EC 2.7.1.156
   GTP + Adenosyl cobinamide -> GDP + H+ + Adenosyl cobinamide phosphate  (cytosol_0)
   Genes: Tepidimicrobiaceae_MAG_10__testmultiplegenomes.RAST.CDS.1583

8. ATP:cob(I)alamin Co-beta-adenosyltransferase, EC 2.5.1.17
   ATP + Cbl -> Calomide + Triphosphate  (cytosol_0)
   Genes: Tepidimicrobiaceae_MAG_10__testmultiplegenomes.RAST.CDS.1548 or Tepidimicrobiaceae_MAG_10__testmultiplegenomes.RAST.CDS.304

9. 5 aminolevulinate hydro lyase adding 5 aminolevulinate and cyclizing porphobilinogen forming, EC 4.2.1.24
   2 5-Aminolevulinate -> H+ + Porphobilinogen + 2 H2O  (cytosol_0)
   Genes: unknown gene

10. porphobilinogen 4 2 carboxyethyl 3 carboxymethylpyrrol 2 ylmethyltransferase hydrolysing, EC 2.5.1.61, 4.3.1.8
   4 Porphobilinogen + H2O -> 4 NH3 + Hydroxymethylbilane  (cytosol_0)
   Genes: unknown gene

11. Hydroxymethylbilane hydro-lyase(cyclizing), EC 4.2.1.75
   Hydroxymethylbilane -> H2O + UroporphyrinogenIII  (cytosol_0)
   Genes: unknown gene

12. S-Adenosyl-L-methionine:uroporphyrin-III C-methyltransferase, EC 2.1.1.107
   UroporphyrinogenIII + 2 S-Adenosyl-L-methionine -> 2 S-Adenosyl-homocysteine + Precorrin 2 + H+  (cytosol_0)
   Genes: unknown gene

13. S-Adenosyl-L-methionine:uroporphyrin-III C-methyltransferase, EC 1.3.1.76
   Precorrin 2 + NAD -> Sirohydrochlorin + 2 H+ + NADH  (cytosol_0)
   Genes: unknown gene

14. S-Adenosyl-L-methionine:uroporphyrin-III C-methyltransferase, EC 4.99.1.4
   Sirohydrochlorin + Fe2+ -> Siroheme + 2 H+  (cytosol_0)
   Genes: unknown gene

15. Nicotinate nucleotide dimethylbenzimidazole phospho D ribosyltransferase, EC 2.4.2.21
   Nicotinate ribonucleotide + Dimethylbenzimidazole -> alpha-Ribazole 5'-phosphate + Niacin + H+  (cytosol_0)
   Genes: unknown gene

16. alpha-ribazole 5-phosphate phosphatase, EC 3.1.3.73
   alpha-Ribazole 5'-phosphate + H2O -> Phosphate + alpha-Ribazole  (cytosol_0)
   Genes: unknown gene

Genes: Tepidimicrobiaceae_MAG_10__testmultiplegenomes.RAST.CDS.1548, Tepidimicrobiaceae_MAG_10__testmultiplegenomes.RAST.CDS.304, Tepidimicrobiaceae_MAG_10__testmultiplegenomes.RAST.CDS.1583, Tepidimicrobiaceae_MAG_10__testmultiplegenomes.RAST.CDS.196, Tepidimicrobiaceae_MAG_10__testmultiplegenomes.RAST.CDS.1584

Subsystem: Porphyrin and chlorophyll metabolism